One subsystem of Lactobacillus coryniformis subsp. torquens DSM 20004 = KCTC 3535 (Tjmoutinho/Lactobacillus), a genome-scale metabolic model of Loigolactobacillus coryniformis subsp. torquens DSM 20004 = KCTC 3535: 105 reactions and 75 genes.
The model file names no subsystems; reactions are grouped by the subsystem or pathway that their identifiers have in BiGG, VMH, KEGG or MetaCyc, so a group may be only a fragment of its pathway.

1. hydrogenase (ubiquinone-8: 2 protons), EC 1.18.99.1
   2 H+ [cytosol] + H2 [cytosol] + Ubiquinone-8 [cytosol] -> 2 H+ [extracellular] + Ubiquinol-8 [cytosol]
   Genes: 1423822_._7_._peg_._2169

2. L-methionine R-oxide transport via ABC system
   H2O [cytosol] + ATP [cytosol] + L-methionine R-oxide [extracellular] -> ADP [cytosol] + Phosphate [cytosol] + H+ [cytosol] + L-methionine R-oxide [cytosol]
   Genes: (1423822_._7_._peg_._1132 or 1423822_._7_._peg_._2565) and (1423822_._7_._peg_._1133 or 1423822_._7_._peg_._2315 or 1423822_._7_._peg_._2333 or 1423822_._7_._peg_._2567 or 1423822_._7_._peg_._359)

3. Lead (Pb+2) ABC transporter
   H2O [cytosol] + ATP [cytosol] + Pb [cytosol] -> ADP [cytosol] + Phosphate [cytosol] + H+ [cytosol] + Pb [extracellular]
   Genes: 1423822_._7_._peg_._2503 or 1423822_._7_._peg_._484 or 1423822_._7_._peg_._907 or 1423822_._7_._peg_._944

4. glycine transport in/out via proton symport, EC 2.A.3.1.-
   Glycine [extracellular] + H+ [extracellular] <-> Glycine [cytosol] + H+ [cytosol]
   Genes: 1423822_._7_._peg_._1207 or 1423822_._7_._peg_._700

5. oligopeptide-transporting ATPase, EC 3.6.3.23, 3.A.1.5.-
   H2O [cytosol] + ATP [cytosol] + L-alanylglycine [extracellular] -> ADP [cytosol] + Phosphate [cytosol] + H+ [cytosol] + L-alanylglycine [cytosol]
   Genes: 1423822_._7_._peg_._1584 or 1423822_._7_._peg_._1582 or 1423822_._7_._peg_._1583 or (1423822_._7_._peg_._1068 or 1423822_._7_._peg_._1580 or 1423822_._7_._peg_._779)

6. Dipeptide transport via ABC system (ala-thr), EC 3.A.1.5.-
   H2O [cytosol] + ATP [cytosol] + ala-L-Thr-L [extracellular] -> ADP [cytosol] + Phosphate [cytosol] + H+ [cytosol] + ala-L-Thr-L [cytosol]
   Genes: 1423822_._7_._peg_._1584 or 1423822_._7_._peg_._1582 or 1423822_._7_._peg_._1583 or (1423822_._7_._peg_._1068 or 1423822_._7_._peg_._1580 or 1423822_._7_._peg_._779)

7. Dipeptide transport via ABC system (ala-glu), EC 3.A.1.5.-
   H2O [cytosol] + ATP [cytosol] + ala-L-glu-L [extracellular] -> ADP [cytosol] + Phosphate [cytosol] + H+ [cytosol] + ala-L-glu-L [cytosol]
   Genes: 1423822_._7_._peg_._1584 or 1423822_._7_._peg_._1582 or 1423822_._7_._peg_._1583 or (1423822_._7_._peg_._1068 or 1423822_._7_._peg_._1580 or 1423822_._7_._peg_._779)

8. salicin transport via PEP:Pyr PTS
   Phosphoenolpyruvate [cytosol] + Salicin [extracellular] <-> Pyruvate [cytosol] + Salicin-6P [cytosol]
   Genes: 1423822_._7_._peg_._2609 and 1423822_._7_._peg_._494 and 1423822_._7_._peg_._494 and 1423822_._7_._peg_._494

9. D-glucosamine transport via PEP:Pyr PTS
   Phosphoenolpyruvate [cytosol] + GLUM [extracellular] <-> Pyruvate [cytosol] + D-Glucosamine phosphate [cytosol]
   Genes: 1423822_._7_._peg_._2609

10. D-fructose transport via PEP:Pyr PTS
   Phosphoenolpyruvate [cytosol] + D-Fructose [extracellular] <-> Pyruvate [cytosol] + D-fructose-1-phosphate [cytosol]
   Genes: 1423822_._7_._peg_._2026 and 1423822_._7_._peg_._2026 and 1423822_._7_._peg_._2026 and 1423822_._7_._peg_._2609

11. mannitol transport via PEP:Pyr PTS
   Phosphoenolpyruvate [cytosol] + D-Mannitol [extracellular] <-> Pyruvate [cytosol] + D-mannitol-1-phosphate [cytosol]
   Genes: 1423822_._7_._peg_._2069 and 1423822_._7_._peg_._2069 and 1423822_._7_._peg_._2071 and 1423822_._7_._peg_._2609

12. maltose transport via PEP:Pyr PTS
   Phosphoenolpyruvate [cytosol] + Maltose [extracellular] <-> Pyruvate [cytosol] + maltose-6-phosphate [cytosol]
   Genes: 1423822_._7_._peg_._2609 and 1423822_._7_._peg_._836 and 1423822_._7_._peg_._836

13. sucrose transport via PEP:Pyr PTS
   Phosphoenolpyruvate [cytosol] + Sucrose [extracellular] <-> Pyruvate [cytosol] + 6-Phosphosucrose [cytosol]
   Genes: 1423822_._7_._peg_._2609 and 1423822_._7_._peg_._555 and 1423822_._7_._peg_._555

14. Galactitol transport via PEP:Pyr PTS
   Phosphoenolpyruvate [cytosol] + Dulcose [extracellular] <-> Pyruvate [cytosol] + Galactitol 1-phosphate [cytosol]
   Genes: 1423822_._7_._peg_._2609

15. N-Acetyl-D-glucosamine transport via PEP:Pyr PTS
   Phosphoenolpyruvate [cytosol] + N-Acetyl-D-glucosamine [extracellular] <-> Pyruvate [cytosol] + N-Acetyl-D-glucosamine 6-phosphate [cytosol]
   Genes: 1423822_._7_._peg_._2609

16. arbutin transport via PEP:Pyr PTS
   Phosphoenolpyruvate [cytosol] + Ursin [extracellular] <-> Pyruvate [cytosol] + Arbutin-6P [cytosol]
   Genes: 1423822_._7_._peg_._2609 and 1423822_._7_._peg_._494 and 1423822_._7_._peg_._494 and 1423822_._7_._peg_._494

17. D-sorbitol transport via PEP:Pyr PTS
   Phosphoenolpyruvate [cytosol] + Sorbitol [extracellular] <-> Pyruvate [cytosol] + Sorbitol 6-phosphate [cytosol]
   Genes: 1423822_._7_._peg_._2609

18. D-mannose transport via PEP:Pyr PTS
   Phosphoenolpyruvate [cytosol] + D-Mannose [extracellular] <-> Pyruvate [cytosol] + D-mannose-6-phosphate [cytosol]
   Genes: 1423822_._7_._peg_._1818 or ((1423822_._7_._peg_._1814 or 1423822_._7_._peg_._1815 or 1423822_._7_._peg_._1816) and (1423822_._7_._peg_._1814 or 1423822_._7_._peg_._1816) and 1423822_._7_._peg_._1817 and 1423822_._7_._peg_._2609)

19. D-glucose transport via PEP:Pyr PTS
   D-Glucose [extracellular] + Phosphoenolpyruvate [cytosol] <-> Pyruvate [cytosol] + D-glucose-6-phosphate [cytosol]
   Genes: 1423822_._7_._peg_._2609 or (1423822_._7_._peg_._836 and 1423822_._7_._peg_._836)

20. trehalose transport via PEP:Pyr PTS
   Phosphoenolpyruvate [cytosol] + TRHL [extracellular] <-> Pyruvate [cytosol] + Trehalose 6-phosphate [cytosol]
   Genes: 1423822_._7_._peg_._2609

21. cellobiose transport via PEP:Pyr PTS
   Phosphoenolpyruvate [cytosol] + CELB [extracellular] <-> Pyruvate [cytosol] + cellobiose 6-phoshate [cytosol]
   Genes: ((1423822_._7_._peg_._2295 or 1423822_._7_._peg_._707) and 1423822_._7_._peg_._710) or 1423822_._7_._peg_._2294

22. Cadmium-translocating P-type ATPase, EC 3.6.3.3, 3.6.3.46, 3.A.3.-.-
   H2O [cytosol] + ATP [cytosol] + Cd2+ [cytosol] -> ADP [cytosol] + Phosphate [cytosol] + H+ [cytosol] + Cd2+ [extracellular]
   Genes: 1423822_._7_._peg_._2503 or 1423822_._7_._peg_._484 or 1423822_._7_._peg_._907 or 1423822_._7_._peg_._944

23. H2Ot5
   H2O [cytosol] -> H2O [extracellular]

24. glycerol-3-phosphate transport in via proton symport
   H+ [extracellular] + Glycerol-3-phosphate [extracellular] <-> H+ [cytosol] + Glycerol-3-phosphate [cytosol]
   Genes: 1423822_._7_._peg_._757

25. oligopeptide-transporting ATPase, EC 3.6.3.23, 3.A.1.5.-
   H2O [cytosol] + ATP [cytosol] + Cys-Gly [extracellular] -> ADP [cytosol] + Phosphate [cytosol] + H+ [cytosol] + Cys-Gly [cytosol]
   Genes: 1423822_._7_._peg_._1584 or 1423822_._7_._peg_._1582 or 1423822_._7_._peg_._1583 or (1423822_._7_._peg_._1068 or 1423822_._7_._peg_._1580 or 1423822_._7_._peg_._779)

26. Ammonia transport via diffusion
   NH3 [extracellular] <-> NH3 [cytosol]
   Genes: 1423822_._7_._peg_._378

27. hexanesulfonate transport via ABC system
   H2O [cytosol] + ATP [cytosol] + hexanesulfonate [extracellular] -> ADP [cytosol] + Phosphate [cytosol] + H+ [cytosol] + hexanesulfonate [cytosol]
   Genes: 1423822_._7_._peg_._407

28. oligopeptide-transporting ATPase, EC 3.6.3.23, 3.A.1.5.-
   H2O [cytosol] + ATP [cytosol] + Gly-Met [extracellular] -> ADP [cytosol] + Phosphate [cytosol] + H+ [cytosol] + Gly-Met [cytosol]
   Genes: 1423822_._7_._peg_._1584 or 1423822_._7_._peg_._1582 or 1423822_._7_._peg_._1583 or (1423822_._7_._peg_._1068 or 1423822_._7_._peg_._1580 or 1423822_._7_._peg_._779)

29. phosphate-transporting ATPase, EC 3.6.3.27, 3.A.1.7.-, 7.3.2.1
   H2O [cytosol] + ATP [cytosol] + Phosphate [extracellular] <-> ADP [cytosol] + 2 Phosphate [cytosol] + H+ [cytosol]
   Genes: (1423822_._7_._peg_._401 or 1423822_._7_._peg_._864) and 1423822_._7_._peg_._861 and 1423822_._7_._peg_._862 and 1423822_._7_._peg_._863

30. nonpolar-amino-acid-transporting ATPase, EC 3.6.3.22
   H2O [cytosol] + ATP [cytosol] + L-Methionine [extracellular] -> ADP [cytosol] + Phosphate [cytosol] + L-Methionine [cytosol] + H+ [cytosol]
   Genes: (1423822_._7_._peg_._1132 or 1423822_._7_._peg_._2565) and (1423822_._7_._peg_._1133 or 1423822_._7_._peg_._2315 or 1423822_._7_._peg_._2333 or 1423822_._7_._peg_._2567 or 1423822_._7_._peg_._359)

31. cytochrome oxidase bo3 (ubiquinol-8: 2.5 protons)
   0.5 O2 [cytosol] + 2.5 H+ [cytosol] + Ubiquinol-8 [cytosol] -> H2O [cytosol] + 2.5 H+ [extracellular] + Ubiquinone-8 [cytosol]
   Genes: 1423822_._7_._peg_._2168 and 1423822_._7_._peg_._2169

32. Choline ABC transport
   H2O [cytosol] + ATP [cytosol] + Choline sulfate [extracellular] -> ADP [cytosol] + Phosphate [cytosol] + H+ [cytosol] + Choline sulfate [cytosol]
   Genes: 1423822_._7_._peg_._397

33. zinc transport via ABC system, EC 3.A.1.15.-, 7.2.2.s
   H2O [cytosol] + ATP [cytosol] + Zn2+ [extracellular] -> ADP [cytosol] + Phosphate [cytosol] + Zn2+ [cytosol] + H+ [cytosol]
   Genes: 1423822_._7_._peg_._1022

34. choline transport via ABC system
   H2O [cytosol] + ATP [cytosol] + Choline [extracellular] -> ADP [cytosol] + Phosphate [cytosol] + H+ [cytosol] + Choline [cytosol]
   Genes: 1423822_._7_._peg_._397

35. oligopeptide-transporting ATPase, EC 3.6.3.23, 3.A.1.5.-
   H2O [cytosol] + ATP [cytosol] + ala-L-asp-L [extracellular] -> ADP [cytosol] + Phosphate [cytosol] + H+ [cytosol] + ala-L-asp-L [cytosol]
   Genes: 1423822_._7_._peg_._1584 or 1423822_._7_._peg_._1582 or 1423822_._7_._peg_._1583 or (1423822_._7_._peg_._1068 or 1423822_._7_._peg_._1580 or 1423822_._7_._peg_._779)

36. ethanesulfonate transport via ABC system
   H2O [cytosol] + ATP [cytosol] + ethanesulfonate [extracellular] -> ADP [cytosol] + Phosphate [cytosol] + H+ [cytosol] + ethanesulfonate [cytosol]
   Genes: 1423822_._7_._peg_._407

37. ATP phosphohydrolase (taurine-importing), EC 3.6.3.36, 3.A.1.17.-
   H2O [cytosol] + ATP [cytosol] + Taurine [extracellular] -> ADP [cytosol] + Phosphate [cytosol] + H+ [cytosol] + Taurine [cytosol]
   Genes: 1423822_._7_._peg_._407

38. Gly-Phe ABC transporters, EC 3.A.1.5.-
   H2O [cytosol] + ATP [cytosol] + Gly-Phe [extracellular] -> ADP [cytosol] + Phosphate [cytosol] + H+ [cytosol] + Gly-Phe [cytosol]
   Genes: 1423822_._7_._peg_._1584 or 1423822_._7_._peg_._1582 or 1423822_._7_._peg_._1583 or (1423822_._7_._peg_._1068 or 1423822_._7_._peg_._1580 or 1423822_._7_._peg_._779)

39. D-serine transport via proton symport, EC 2.A.3.1.-
   H+ [extracellular] + D-Serine [extracellular] <-> H+ [cytosol] + D-Serine [cytosol]
   Genes: 1423822_._7_._peg_._1207 or 1423822_._7_._peg_._700

40. SERt2, EC 2.A.42.-.-
   L-Serine [extracellular] + H+ [extracellular] <-> L-Serine [cytosol] + H+ [cytosol]
   Genes: (1423822_._7_._peg_._1207 or 1423822_._7_._peg_._700) or 1423822_._7_._peg_._859

41. D-xylose transport in via proton symport
   H+ [extracellular] + Xylose [extracellular] <-> H+ [cytosol] + Xylose [cytosol]
   Genes: 1423822_._7_._peg_._1321

42. D-methionine transport via ABC system, EC 7.4.2.j
   H2O [cytosol] + ATP [cytosol] + D-Methionine [extracellular] -> ADP [cytosol] + Phosphate [cytosol] + H+ [cytosol] + D-Methionine [cytosol]
   Genes: (1423822_._7_._peg_._1132 or 1423822_._7_._peg_._2565) and (1423822_._7_._peg_._1133 or 1423822_._7_._peg_._2315 or 1423822_._7_._peg_._2333 or 1423822_._7_._peg_._2567 or 1423822_._7_._peg_._359)

43. Aspartate-H+ symport
   L-Aspartate [extracellular] + H+ [extracellular] <-> L-Aspartate [cytosol] + H+ [cytosol]
   Genes: 1423822_._7_._peg_._2101

44. Butyro-betaine ABC transport
   H2O [cytosol] + ATP [cytosol] + Butyro-betaine [extracellular] -> ADP [cytosol] + Phosphate [cytosol] + H+ [cytosol] + Butyro-betaine [cytosol]
   Genes: 1423822_._7_._peg_._2742 and 1423822_._7_._peg_._2743 and 1423822_._7_._peg_._2743

45. Gly-Cys ABC transporters, EC 3.A.1.5.-
   H2O [cytosol] + ATP [cytosol] + Gly-Cys [extracellular] -> ADP [cytosol] + Phosphate [cytosol] + H+ [cytosol] + Gly-Cys [cytosol]
   Genes: 1423822_._7_._peg_._1584 or 1423822_._7_._peg_._1582 or 1423822_._7_._peg_._1583 or (1423822_._7_._peg_._1068 or 1423822_._7_._peg_._1580 or 1423822_._7_._peg_._779)

46. Xanthine ion-coupled transport, EC 2.A.40.-.-
   H+ [extracellular] + XAN [extracellular] <-> H+ [cytosol] + XAN [cytosol]
   Genes: 1423822_._7_._peg_._1261 or 1423822_._7_._peg_._2065 or 1423822_._7_._peg_._2159 or 1423822_._7_._peg_._2494

47. oligopeptide-transporting ATPase, EC 3.6.3.23, 3.A.1.5.-
   H2O [cytosol] + ATP [cytosol] + Gly-Gln [extracellular] -> ADP [cytosol] + Phosphate [cytosol] + H+ [cytosol] + Gly-Gln [cytosol]
   Genes: 1423822_._7_._peg_._1584 or 1423822_._7_._peg_._1582 or 1423822_._7_._peg_._1583 or (1423822_._7_._peg_._1068 or 1423822_._7_._peg_._1580 or 1423822_._7_._peg_._779)

48. riboflavin transport in via proton symport
   H+ [extracellular] + Riboflavin [extracellular] <-> H+ [cytosol] + Riboflavin [cytosol]
   Genes: 1423822_._7_._peg_._2580

49. ATP phosphohydrolase (polar-amino-acid-importing), EC 3.6.3.21
   H2O [cytosol] + ATP [cytosol] + L-Cysteine [extracellular] -> ADP [cytosol] + Phosphate [cytosol] + H+ [cytosol] + L-Cysteine [cytosol]
   Genes: 1423822_._7_._peg_._783

50. D-alanine transport via proton symport, EC 2.A.3.1.-
   H+ [extracellular] + D-Alanine [extracellular] <-> H+ [cytosol] + D-Alanine [cytosol]
   Genes: (1423822_._7_._peg_._1207 or 1423822_._7_._peg_._700) or (1423822_._7_._peg_._1207 or 1423822_._7_._peg_._700)

51. Isethionate transport via ABC system
   H2O [cytosol] + ATP [cytosol] + Isethionate [extracellular] -> ADP [cytosol] + Phosphate [cytosol] + H+ [cytosol] + Isethionate [cytosol]
   Genes: 1423822_._7_._peg_._407

52. butanesulfonate transport via ABC system
   H2O [cytosol] + ATP [cytosol] + butanesulfonate [extracellular] -> ADP [cytosol] + Phosphate [cytosol] + H+ [cytosol] + butanesulfonate [cytosol]
   Genes: 1423822_._7_._peg_._407

53. L-lysine reversible transport via proton symport
   L-Lysine [extracellular] + H+ [extracellular] <-> L-Lysine [cytosol] + H+ [cytosol]
   Genes: 1423822_._7_._peg_._2825

54. Glycine betaine transport via ABC system, EC 3.A.1.12.-
   H2O [cytosol] + ATP [cytosol] + BET [extracellular] -> ADP [cytosol] + Phosphate [cytosol] + H+ [cytosol] + BET [cytosol]
   Genes: (1423822_._7_._peg_._2742 and 1423822_._7_._peg_._2743 and 1423822_._7_._peg_._2743) or 1423822_._7_._peg_._2742

55. Gly-Try ABC transporters, EC 3.A.1.5.-
   H2O [cytosol] + ATP [cytosol] + Gly-Tyr [extracellular] -> ADP [cytosol] + Phosphate [cytosol] + H+ [cytosol] + Gly-Tyr [cytosol]
   Genes: 1423822_._7_._peg_._1584 or 1423822_._7_._peg_._1582 or 1423822_._7_._peg_._1583 or (1423822_._7_._peg_._1068 or 1423822_._7_._peg_._1580 or 1423822_._7_._peg_._779)

56. ATP phosphohydrolase (ferric-ion-transporting), EC 3.6.3.30, 7.2.2.e
   H2O [cytosol] + ATP [cytosol] + fe3 [extracellular] -> ADP [cytosol] + Phosphate [cytosol] + H+ [cytosol] + fe3 [cytosol]

57. Proton sodium antiport
   H+ [cytosol] + Na+ [extracellular] <-> H+ [extracellular] + Na+ [cytosol]
   Genes: 1423822_._7_._peg_._434 or (1423822_._7_._peg_._1600 or 1423822_._7_._peg_._2253) or (1423822_._7_._peg_._1600 or 1423822_._7_._peg_._2253)

58. Nitrate reductase (Menaquinol-8)
   2 H+ [cytosol] + Nitrate [cytosol] + Menaquinol 8 [cytosol] <-> H2O [cytosol] + 2 H+ [extracellular] + Nitrite [cytosol] + Menaquinone 8 [cytosol]
   Genes: 1423822_._7_._peg_._1902 and 1423822_._7_._peg_._1904 and 1423822_._7_._peg_._1905

59. manganese transport in via proton symport, EC 2.A.55.-.-
   Mn2+ [extracellular] + H+ [extracellular] -> Mn2+ [cytosol] + H+ [cytosol]
   Genes: 1423822_._7_._peg_._231 or 1423822_._7_._peg_._536

60. cobalt transport in/out via permease (no H+)
   Co2+ [cytosol] <-> Co2+ [extracellular]
   Genes: 1423822_._7_._peg_._224 or 1423822_._7_._peg_._651

61. Nitrate reductase (Ubiquinol-8), EC 1.7.99.4
   2 H+ [cytosol] + Nitrate [cytosol] + Ubiquinol-8 [cytosol] -> H2O [cytosol] + 2 H+ [extracellular] + Nitrite [cytosol] + Ubiquinone-8 [cytosol]
   Genes: 1423822_._7_._peg_._1902 and 1423822_._7_._peg_._1904 and 1423822_._7_._peg_._1905

62. arsenobetaine transport in via ABC system
   H2O [cytosol] + ATP [cytosol] + ARSENOBETAINE [extracellular] -> ADP [cytosol] + Phosphate [cytosol] + H+ [cytosol] + ARSENOBETAINE [cytosol]
   Genes: 1423822_._7_._peg_._2742 and 1423822_._7_._peg_._2743 and 1423822_._7_._peg_._2743

63. L-methionine S-oxide transport via ABC system
   H2O [cytosol] + ATP [cytosol] + L-Methionine S-oxide [extracellular] -> ADP [cytosol] + Phosphate [cytosol] + H+ [cytosol] + L-Methionine S-oxide [cytosol]
   Genes: (1423822_._7_._peg_._1132 or 1423822_._7_._peg_._2565) and (1423822_._7_._peg_._1133 or 1423822_._7_._peg_._2315 or 1423822_._7_._peg_._2333 or 1423822_._7_._peg_._2567 or 1423822_._7_._peg_._359)

64. Mercury (Hg+2) ABC transporter
   H2O [cytosol] + ATP [cytosol] + Hg2+ [cytosol] -> ADP [cytosol] + Phosphate [cytosol] + H+ [cytosol] + Hg2+ [extracellular]
   Genes: 1423822_._7_._peg_._2503 or 1423822_._7_._peg_._484 or 1423822_._7_._peg_._907 or 1423822_._7_._peg_._944

65. oligopeptide-transporting ATPase, EC 3.6.3.23, 3.A.1.5.-
   H2O [cytosol] + ATP [cytosol] + Ala-Leu [extracellular] -> ADP [cytosol] + Phosphate [cytosol] + H+ [cytosol] + Ala-Leu [cytosol]
   Genes: 1423822_._7_._peg_._1584 or 1423822_._7_._peg_._1582 or 1423822_._7_._peg_._1583 or (1423822_._7_._peg_._1068 or 1423822_._7_._peg_._1580 or 1423822_._7_._peg_._779)

66. cysteate transport via ABC system
   H2O [cytosol] + ATP [cytosol] + L-Cysteate [extracellular] -> ADP [cytosol] + Phosphate [cytosol] + H+ [cytosol] + L-Cysteate [cytosol]
   Genes: 1423822_._7_._peg_._407

67. oligopeptide-transporting ATPase, EC 3.6.3.23
   H2O [cytosol] + ATP [cytosol] + gly-asp-L [extracellular] -> ADP [cytosol] + Phosphate [cytosol] + H+ [cytosol] + gly-asp-L [cytosol]
   Genes: 1423822_._7_._peg_._1584 or 1423822_._7_._peg_._1582 or 1423822_._7_._peg_._1583 or (1423822_._7_._peg_._1068 or 1423822_._7_._peg_._1580 or 1423822_._7_._peg_._779)

68. MOPS transport via ABC system
   H2O [cytosol] + ATP [cytosol] + MOPS [extracellular] -> ADP [cytosol] + Phosphate [cytosol] + H+ [cytosol] + MOPS [cytosol]
   Genes: 1423822_._7_._peg_._407

69. cytochrome oxidase bd (menaquinol-8: 2 protons)
   0.5 O2 [cytosol] + 2 H+ [cytosol] + Menaquinol 8 [cytosol] -> H2O [cytosol] + 2 H+ [extracellular] + Menaquinone 8 [cytosol]
   Genes: 1423822_._7_._peg_._2169 or 1423822_._7_._peg_._2168

70. GLUt2
   L-Glutamate [extracellular] + H+ [extracellular] <-> L-Glutamate [cytosol] + H+ [cytosol]
   Genes: 1423822_._7_._peg_._2101

71. Hypoxanthine ion-coupled transport
   H+ [extracellular] + HYXN [extracellular] <-> H+ [cytosol] + HYXN [cytosol]
   Genes: 1423822_._7_._peg_._2092 or 1423822_._7_._peg_._989

72. Crotono-betaine ABC transport
   H2O [cytosol] + ATP [cytosol] + crotonobetaine [extracellular] -> ADP [cytosol] + Phosphate [cytosol] + H+ [cytosol] + crotonobetaine [cytosol]
   Genes: 1423822_._7_._peg_._2742 and 1423822_._7_._peg_._2743 and 1423822_._7_._peg_._2743

73. sulfoacetate transport via ABC system
   H2O [cytosol] + ATP [cytosol] + Sulfoacetate [extracellular] -> ADP [cytosol] + Phosphate [cytosol] + H+ [cytosol] + Sulfoacetate [cytosol]
   Genes: 1423822_._7_._peg_._407

74. Dipeptide transport via ABC system (gly-pro-L), EC 3.A.1.5.-
   H2O [cytosol] + ATP [cytosol] + gly-pro-L [extracellular] -> ADP [cytosol] + Phosphate [cytosol] + H+ [cytosol] + gly-pro-L [cytosol]
   Genes: 1423822_._7_._peg_._1584 or 1423822_._7_._peg_._1582 or 1423822_._7_._peg_._1583 or (1423822_._7_._peg_._1068 or 1423822_._7_._peg_._1580 or 1423822_._7_._peg_._779)

75. Gly-Leu ABC transporters, EC 3.A.1.5.-
   H2O [cytosol] + ATP [cytosol] + Gly-Leu [extracellular] -> ADP [cytosol] + Phosphate [cytosol] + H+ [cytosol] + Gly-Leu [cytosol]
   Genes: 1423822_._7_._peg_._1584 or 1423822_._7_._peg_._1582 or 1423822_._7_._peg_._1583 or (1423822_._7_._peg_._1068 or 1423822_._7_._peg_._1580 or 1423822_._7_._peg_._779)

76. Biotin ABC transporter
   H2O [cytosol] + ATP [cytosol] + BIOT [extracellular] -> ADP [cytosol] + Phosphate [cytosol] + H+ [cytosol] + BIOT [cytosol]
   Genes: 1423822_._7_._peg_._1065 or 1423822_._7_._peg_._123

77. O2 transport via diffusion
   O2 [extracellular] <-> O2 [cytosol]

78. Dipeptide transport via ABC system (gly-glu)
   H2O [cytosol] + ATP [cytosol] + gly-glu-L [extracellular] -> ADP [cytosol] + Phosphate [cytosol] + H+ [cytosol] + gly-glu-L [cytosol]
   Genes: 1423822_._7_._peg_._1584 or 1423822_._7_._peg_._1582 or 1423822_._7_._peg_._1583 or (1423822_._7_._peg_._1068 or 1423822_._7_._peg_._1580 or 1423822_._7_._peg_._779)

79. methanesulfonate transport via ABC system
   H2O [cytosol] + ATP [cytosol] + methanesulfonate [extracellular] -> ADP [cytosol] + Phosphate [cytosol] + H+ [cytosol] + methanesulfonate [cytosol]
   Genes: 1423822_._7_._peg_._407

80. oligopeptide-transporting ATPase, EC 3.6.3.23, 3.A.1.5.-
   H2O [cytosol] + ATP [cytosol] + Ala-Gln [extracellular] -> ADP [cytosol] + Phosphate [cytosol] + H+ [cytosol] + Ala-Gln [cytosol]
   Genes: 1423822_._7_._peg_._1584 or 1423822_._7_._peg_._1582 or 1423822_._7_._peg_._1583 or (1423822_._7_._peg_._1068 or 1423822_._7_._peg_._1580 or 1423822_._7_._peg_._779)

81. Uracil permease, EC 2.A.40.-.-
   H+ [extracellular] + Uracil [extracellular] <-> H+ [cytosol] + Uracil [cytosol]
   Genes: 1423822_._7_._peg_._2051

82. Dipeptide transport via ABC system (met-ala), EC 3.A.1.5.-
   H2O [cytosol] + ATP [cytosol] + met-L-ala-L [extracellular] -> ADP [cytosol] + Phosphate [cytosol] + H+ [cytosol] + met-L-ala-L [cytosol]
   Genes: 1423822_._7_._peg_._1584 or 1423822_._7_._peg_._1582 or 1423822_._7_._peg_._1583 or (1423822_._7_._peg_._1068 or 1423822_._7_._peg_._1580 or 1423822_._7_._peg_._779)

83. Dipeptide transport via ABC system (gly-asn), EC 3.A.1.5.-
   H2O [cytosol] + ATP [cytosol] + gly-asn-L [extracellular] -> ADP [cytosol] + Phosphate [cytosol] + H+ [cytosol] + gly-asn-L [cytosol]
   Genes: 1423822_._7_._peg_._1584 or 1423822_._7_._peg_._1582 or 1423822_._7_._peg_._1583 or (1423822_._7_._peg_._1068 or 1423822_._7_._peg_._1580 or 1423822_._7_._peg_._779)

84. Potassium uptake, EC 1.A.1.-.-
   K+ [extracellular] <-> K+ [cytosol]
   Genes: 1423822_._7_._peg_._2444

85. oligopeptide-transporting ATPase, EC 3.6.3.23, 3.A.1.5.-
   H2O [cytosol] + ATP [cytosol] + Ala-His [extracellular] -> ADP [cytosol] + Phosphate [cytosol] + H+ [cytosol] + Ala-His [cytosol]
   Genes: 1423822_._7_._peg_._1584 or 1423822_._7_._peg_._1582 or 1423822_._7_._peg_._1583 or (1423822_._7_._peg_._1068 or 1423822_._7_._peg_._1580 or 1423822_._7_._peg_._779)

86. CO2 transporter via diffusion
   CO2 [extracellular] <-> CO2 [cytosol]

87. Heme transport via ABC system
   H2O [cytosol] + ATP [cytosol] + Heme [extracellular] -> ADP [cytosol] + Phosphate [cytosol] + Heme [cytosol] + H+ [cytosol]

88. sulfate transport in via proton symport, EC 2.A.53.-.-
   Sulfate [extracellular] + H+ [extracellular] -> Sulfate [cytosol] + H+ [cytosol]

89. NADH dehydrogenase (demethylmenaquinone-8 & 2.8 protons), EC 1.6.5.3
   NAD [cytosol] + 2.8 H+ [extracellular] + 2-Demethylmenaquinol 8 [cytosol] -> NADH [cytosol] + 3.8 H+ [cytosol] + 2-Demethylmenaquinone 8 [cytosol]

90. Menaquinone transport
   Menaquinone 7 [extracellular] -> Menaquinone 7 [cytosol]

91. Thiamine transporter
   H+ [extracellular] + Thiamin [extracellular] -> H+ [cytosol] + Thiamin [cytosol]

92. Branched chain amino acid:H+ symporter (Isoleucine)
   H+ [extracellular] + L-Isoleucine [extracellular] -> H+ [cytosol] + L-Isoleucine [cytosol]

93. Pantothenate sodium symporter
   PAN [extracellular] + Na+ [extracellular] -> PAN [cytosol] + Na+ [cytosol]

94. NMN permease
   Nicotinamide ribonucleotide [extracellular] -> Nicotinamide ribonucleotide [cytosol]

95. L-tryptophan transport in via proton symport, EC 2.A.3.1.-
   L-Tryptophan [extracellular] + H+ [extracellular] -> L-Tryptophan [cytosol] + H+ [cytosol]

96. folate transport via proton simport
   H+ [extracellular] + Folate [extracellular] -> H+ [cytosol] + Folate [cytosol]

97. ATP-dependent permease AUS1
   Lanosterol [extracellular] -> Lanosterol [cytosol]

98. Octadecanoate transport via proton symport
   H+ [extracellular] + ocdca [extracellular] -> H+ [cytosol] + ocdca [cytosol]

99. calcium transport in/out via proton antiporter, EC 2.A.19.-.-
   Ca2+ [extracellular] + H+ [cytosol] -> Ca2+ [cytosol] + H+ [extracellular]

100. chlorideion transport out via diffusion
   Cl- [extracellular] -> Cl- [cytosol]

101. spermidine transport via ABC system, EC 3.6.3.31
   H2O [cytosol] + ATP [cytosol] + Spermidine [extracellular] -> ADP [cytosol] + Phosphate [cytosol] + H+ [cytosol] + Spermidine [cytosol]

102. Copper transport via ABC system
   H2O [cytosol] + ATP [cytosol] + Cu2+ [extracellular] -> ADP [cytosol] + Phosphate [cytosol] + Cu2+ [cytosol] + H+ [cytosol]
   Genes: 1423822_._7_._peg_._2503 or 1423822_._7_._peg_._484 or 1423822_._7_._peg_._907 or 1423822_._7_._peg_._944

103. Copper-transporting ATPase, EC 3.6.3.-, 3.6.3.4, 3.A.3.-.-
   H2O [cytosol] + ATP [cytosol] + Cu2+ [cytosol] -> ADP [cytosol] + Phosphate [cytosol] + Cu2+ [extracellular] + H+ [cytosol]
   Genes: 1423822_._7_._peg_._2503 or 1423822_._7_._peg_._484 or 1423822_._7_._peg_._907 or 1423822_._7_._peg_._944

104. Mg2+-importing ATPase, EC 3.6.3.2, 7.2.2.m
   H2O [cytosol] + ATP [cytosol] + Mg [extracellular] -> ADP [cytosol] + Phosphate [cytosol] + H+ [cytosol] + Mg [cytosol]

105. magnesium transport in/out via permease (no H+), EC 1.A.35.-.-
   Mg [cytosol] <-> Mg [extracellular]
   Genes: 1423822_._7_._peg_._224 or 1423822_._7_._peg_._651

Subsystem: Transport